# Cardiolipin Biosynthesis CL(i-16:0/a-17:0/a-21:0/i-21:0) (PW375075)

Organism: Homo sapiens
Category: Metabolic

## Reactions among these elements
1. Dihydroxyacetone phosphate + NADH => Glycerol 3-phosphate + NAD; enzyme: Glycerol-3-phosphate dehydrogenase [NAD(+)], cytoplasmic (GPD1)

## Proteins
Glycerol-3-phosphate dehydrogenase [NAD(+)], cytoplasmic (GPD1, P21695); 1-Acyl-sn-glycerol-3-phosphate acyltransferase epsilon (AGPAT5, Q9NUQ2); Phosphatidate cytidylyltransferase 2 (CDS2, O95674); CDP-diacylglycerol--glycerol-3-phosphate 3-phosphatidyltransferase, mitochondrial (PGS1, Q32NB8); Phosphatidylglycerophosphatase and protein-tyrosine phosphatase 1 (PTPMT1, Q8WUK0); Cardiolipin synthase (CRLS1, Q9UJA2); Glycerol-3-phosphate acyltransferase

## Genes in the diagram
GPAM

## Metabolites
Anteisoheptadecanoyl-CoA; CDP-DG(a-21:0/i-21:0); CDP-DG(i-16:0/a-17:0); Coenzyme A; Cytidine monophosphate; Cytidine triphosphate; Dihydroxyacetone phosphate; Glycerol 3-phosphate; Hydrogen Ion; Isohexadecanoyl-CoA; NAD; NADH; PG(16:0/16:0); Phosphate; Pyrophosphate; Water

## Description
Cardiolipin (CL) is an important component of the inner mitochondrial membrane where it constitutes about 20% of the total lipid composition. It is essential for the optimal function of numerous enzymes that are involved in mitochondrial energy metabolism (Wikipedia). Cardiolipin biosynthesis occurs mainly in the mitochondria, but there also exists an alternative synthesis route for CDP-diacylglycerol that takes place in the endoplasmic reticulum. This second route may supplement this pathway. All membrane-localized enzymes are coloured dark green in the image. First, dihydroxyacetone phosphate (or glycerone phosphate) from glycolysis is used by the cytosolic enzyme glycerol-3-phosphate dehydrogenase [NAD(+)] to synthesize sn-glycerol 3-phosphate. Second, the mitochondrial outer membrane enzyme glycerol-3-phosphate acyltransferase esterifies an acyl-group to the sn-1 position of sn-glycerol 3-phosphate to form 1-acyl-sn-glycerol 3-phosphate (lysophosphatidic acid or LPA). Third, the enzyme 1-acyl-sn-glycerol-3-phosphate acyltransferase converts LPA into phosphatidic acid (PA or 1,2-diacyl-sn-glycerol 3-phosphate) by esterifying an acyl-group to the sn-2 position of the glycerol backbone. PA is then transferred to the inner mitochondrial membrane to continue cardiolipin synthesis. Fourth, magnesium-dependent phosphatidate cytidylyltransferase catalyzes the conversion of PA into CDP-diacylglycerol. Fifth, CDP-diacylglycerol--glycerol-3-phosphate 3-phosphatidyltransferase synthesizes phosphatidylglycerophosphate (PGP). Sixth, phosphatidylglycerophosphatase and protein-tyrosine phosphatase dephosphorylates PGP to form phosphatidylglycerol (PG). Last, cardiolipin synthase catalyzes the synthesis of cardiolipin by transferring a phosphatidyl group from a second CDP-diacylglycerol to PG. It requires a divalent metal cation cofactor.

## References
PMID 16678169, PMID 21173190, PMID 22409430, PMID 16460752